Nitrotoluene degradation in Acinetobacter baumannii TYTH-1
Subsystem of Path2Models BMID000000142674, a genome-scale metabolic model of Acinetobacter baumannii TYTH-1. It holds 3 reactions and 1 gene.
The model assigns no subsystems; reactions are grouped by the KEGG pathway of their KEGG reaction, so a group may be only a fragment of its pathway. Arrows are two-way because the pipeline did not curate directions.

1. R08042 (MNXR17785_i), EC 1.-.-.-
   H2O + 2-hydroxylamino-4,6-dinitrotoluene + 2 NAD(+) <=> 2 H(+) + 2 NADH(2-) + 2,4,6-trinitrotoluene  (intracellular)
   Genes: M3Q_2559

2. R08017 (MNXR17762_i), EC 1.-.-.-
   2 H(+) + 2 NADH(2-) + 2,4,6-trinitrotoluene <=> 4-hydroxylamino-2,6-dinitrotoluene + H2O + 2 NAD(+)  (intracellular)
   Genes: M3Q_2559

3. R08014 (MNXR8970_i), EC 1.-.-.-, 1.7.1.-
   2 H(+) + 2,4,6-trinitrotoluene + 2 NADPH <=> 4-hydroxylamino-2,6-dinitrotoluene + H2O + 2 NADP(+)  (intracellular)
   Genes: M3Q_2559